Glycine, serine and threonine metabolism in Helicobacter pylori (strain ATCC 700392 / 26695)
Subsystem of Path2Models BMID000000140733, a genome-scale metabolic model of Helicobacter pylori (strain ATCC 700392 / 26695). It holds 15 reactions and 13 genes.
The model assigns no subsystems; reactions are grouped by the KEGG pathway of their KEGG reaction, so a group may be only a fragment of its pathway. Arrows are two-way because the pipeline did not curate directions.

1. 3-Phospho-D-glycerate:NAD+ 2-oxidoreductase (MNXR4184_i), EC 1.1.1.95
   H(+) + NADH(2-) + 3-phospho-hydroxypyruvate ⇌ 3-phospho-D-glycerate + NAD(+)  (intracellular)
   Genes: HP0397

2. 2-Phospho-D-glycerate 2,3-phosphomutase (MNXR4195_i), EC 5.4.2.1, 5.4.2.4
   3-phospho-D-glycerate ⇌ 2-phospho-D-glycerate  (intracellular)
   Genes: HP0974

3. L-Homoserine:NAD+ oxidoreductase (MNXR3044_i), EC 1.1.1.3
   H(+) + NADH(2-) + L-aspartate 4-semialdehyde ⇌ L-homoserine zwitterion + NAD(+)  (intracellular)
   Genes: HP0822

4. ATP:L-homoserine O-phosphotransferase (MNXR3047_i), EC 2.7.1.39
   H(+) + O-phosphonato-L-homoserine(2-) + ADP ⇌ ATP + L-homoserine zwitterion  (intracellular)
   Genes: HP1050

5. L-homoserine:NADP+ oxidoreductase (MNXR3045_i), EC 1.1.1.3
   H(+) + L-aspartate 4-semialdehyde + NADPH ⇌ L-homoserine zwitterion + NADP(+)  (intracellular)
   Genes: HP0822

6. L-Aspartate-4-semialdehyde:NADP+ oxidoreductase (phosphorylating) (MNXR832_i), EC 1.2.1.11
   H(+) + 4-phosphonato-L-aspartic acid(2-) + NADPH ⇌ L-aspartate 4-semialdehyde + NADP(+) + phosphate  (intracellular)
   Genes: HP1189

7. ATP:L-aspartate 4-phosphotransferase (MNXR861_i), EC 2.7.2.4
   ATP + L-aspartate(1-) ⇌ 4-phosphonato-L-aspartic acid(2-) + ADP  (intracellular)
   Genes: HP1229

8. O-phospho-L-serine phosphohydrolase (MNXR4486_i), EC 3.1.3.2, 3.1.3.26, 3.1.3.3, 3.1.3.8
   H2O + O-phospho-L-serine ⇌ L-serine + phosphate  (intracellular)
   Genes: HP0652

9. 5,10-Methylenetetrahydrofolate:glycine hydroxymethyltransferase (MNXR2619_i), EC 2.1.2.1
   (6R)-5,10-methylenetetrahydrofolate + H2O + glycine ⇌ L-serine + (6S)-5,6,7,8-tetrahydrofolate  (intracellular)
   Genes: HP0183

10. L-serine ammonia-lyase (MNXR4812_i), EC 4.2.1.13, 4.3.1.15, 4.3.1.17, 4.3.1.19
   NH4(+) + pyruvate ⇌ L-serine  (intracellular)
   Genes: HP0132

11. CDP-diacylglycerol:L-serine 3-phosphatidyltransferase (MNXR58187_i), EC 2.7.8.8
   H(+) + CMP + 3-sn-phosphatidyl-L-serine ⇌ a CDP-diacylglycerol + L-serine  (intracellular)
   Genes: HP1071

12. L-serine hydro-lyase [adding 1-C-(indol-3-yl)glycerol 3-phosphate; L-tryptophan and glyceraldehyde-3-phosphate-forming] (MNXR5139_i), EC 4.2.1.20
   H2O + D-glyceraldehyde 3-phosphate + L-tryptophan zwitterion ⇌ L-serine + (1S,2R)-1-C-(indol-3-yl)glycerol 3-phosphate(2-)  (intracellular)
   Genes: HP1277 or HP1278

13. L-Serine:glyoxylate aminotransferase (MNXR5465_i), EC 2.6.1.45
   L-serine + glyoxylate ⇌ glycine + 3-hydroxypyruvate  (intracellular)
   Genes: HP0183

14. S-aminomethyldihydrolipoylprotein:(6S)-tetrahydrofolate aminomethyltransferase (ammonia-forming) (MNXR55550_i), EC 2.1.2.10
   NH4(+) + dihydrolipoylprotein + (6R)-5,10-methylenetetrahydrofolate ⇌ (6S)-5,6,7,8-tetrahydrofolate + S(8)-aminomethyldihydrolipoylprotein  (intracellular)
   Genes: HP0183

15. O-phospho-L-homoserine phosphate-lyase (adding water;L-threonine-forming) (MNXR5064_i), EC 4.2.3.1, 4.2.99.2
   O-phosphonato-L-homoserine(2-) + H2O ⇌ L-threonine zwitterion + phosphate  (intracellular)
   Genes: HP0098

Genes: HP0974, HP0397, HP1229, HP0652, HP0183, HP0098, HP1189, HP0132, HP1050, HP0822, HP1071, HP1277, HP1278